One subsystem of LPlantarum (Anna-cell/mimeco), a genome-scale metabolic model of an organism or community that the file does not name: 3 reactions and 2 genes.

1. ATP:nicotinamide-nucleotide adenylyltransferase, EC 2.7.7.18
   ATP + Nicotinamide ribonucleotide <=> PPi + NAD  (cytosol)
   Genes: WP_003640290.1
   KEGG R00137; MetaNetX MNXR95841

2. ATP:nicotinamide-nucleotide adenylyltransferase, EC 2.7.7.18
   ATP + Nicotinate ribonucleotide <=> PPi + Deamido-NAD  (cytosol)
   Genes: WP_003640290.1
   KEGG R03005; MetaNetX MNXR101978

3. deamido-NAD+:ammonia ligase (AMP-forming), EC 6.3.1.5
   ATP + NH3 + Deamido-NAD => PPi + 2 H+ + NAD + AMP  (cytosol)
   Genes: WP_003640900.1
   KEGG R00189; MetaNetX MNXR101897

Genes: WP_003640290.1, WP_003640900.1

Subsystem: NAD de novo biosynthesis III